Cardiolipin Biosynthesis CL(18:0/18:3(6Z,9Z,12Z)/20:3(5Z,8Z,11Z)/20:3(8Z,11Z,14Z)) (SMP0084644, PW085662)

Organism: Caenorhabditis elegans
Category: Metabolite Pathway / Metabolic

Description
Cardiolipin (CL) is an important component of the inner mitochondrial membrane where it constitutes about 20% of the total lipid composition. It is essential for the optimal function of numerous enzymes that are involved in mitochondrial energy metabolism (Wikipedia). Cardiolipin biosynthesis occurs mainly in the mitochondria, but there also exists an alternative synthesis route for CDP-diacylglycerol that takes place in the endoplasmic reticulum. This second route may supplement this pathway. All membrane-localized enzymes are coloured dark green in the image. First, dihydroxyacetone phosphate (or glycerone phosphate) from glycolysis is used by the cytosolic enzyme glycerol-3-phosphate dehydrogenase [NAD(+)] to synthesize sn-glycerol 3-phosphate. Second, the mitochondrial outer membrane enzyme glycerol-3-phosphate acyltransferase esterifies an acyl-group to the sn-1 position of sn-glycerol 3-phosphate to form 1-acyl-sn-glycerol 3-phosphate (lysophosphatidic acid or LPA). Third, the enzyme 1-acyl-sn-glycerol-3-phosphate acyltransferase converts LPA into phosphatidic acid (PA or 1,2-diacyl-sn-glycerol 3-phosphate) by esterifying an acyl-group to the sn-2 position of the glycerol backbone. PA is then transferred to the inner mitochondrial membrane to continue cardiolipin synthesis. Fourth, magnesium-dependent phosphatidate cytidylyltransferase catalyzes the conversion of PA into CDP-diacylglycerol. Fifth, CDP-diacylglycerol--glycerol-3-phosphate 3-phosphatidyltransferase synthesizes phosphatidylglycerophosphate (PGP). Sixth, phosphatidylglycerophosphatase and protein-tyrosine phosphatase dephosphorylates PGP to form phosphatidylglycerol (PG). Last, cardiolipin synthase catalyzes the synthesis of cardiolipin by transferring a phosphatidyl group from a second CDP-diacylglycerol to PG.

Steps
1. NADH + Dihydroxyacetone phosphate + Hydrogen Ion => NAD + Glycerol 3-phosphate; catalyst: Glycerol-3-phosphate dehydrogenase [NAD(+)], cytoplasmic (gpdh-2)
2. Stearoyl-CoA + Glycerol 3-phosphate => Coenzyme A + LPA(18:0/0:0); catalyst: Probable glycerol-3-phosphate acyltransferase, mitochondrial (acl-6)
3. LPA(18:0/0:0) + gamma-Linolenoyl-CoA => Coenzyme A + PA(18:0/18:3(6Z,9Z,12Z)); catalyst: Putative 1-acyl-sn-glycerol-3-phosphate acyltransferase acl-1 (acl-1)
4. Transport: PA(18:0/18:3(6Z,9Z,12Z)) [Mitochondrial Outer Membrane] => PA(18:0/18:3(6Z,9Z,12Z)) [Mitochondrial Inner Membrane]
5. PA(18:0/18:3(6Z,9Z,12Z)) + Cytidine triphosphate => CDP-DG(18:0/18:3(6Z,9Z,12Z)) + Pyrophosphate; catalyst: Phosphatidate cytidylyltransferase (cdgs-1); EC 2.7.7.41
6. CDP-DG(18:0/18:3(6Z,9Z,12Z)) + Glycerol 3-phosphate => Cytidine monophosphate + PGP(18:0/18:3(6Z,9Z,12Z)); catalyst: CDP-diacylglycerol--glycerol-3-phosphate 3-phosphatidyltransferase (pgs-1); EC 2.7.8.5
7. Water + PGP(18:0/18:3(6Z,9Z,12Z)) => Phosphate + PG(18:0/18:3(6Z,9Z,12Z)); catalyst: Uncharacterized protein (F13D11.3)
8. CDP-DG(20:3(5Z,8Z,11Z)/20:3(8Z,11Z,14Z)) + PG(18:0/18:3(6Z,9Z,12Z)) => Cytidine monophosphate + CL(18:0/18:3(6Z,9Z,12Z)/20:3(5Z,8Z,11Z)/20:3(8Z,11Z,14Z)); catalyst: Probable cardiolipin synthase (CMP-forming) (crls-1)

Linked pathways
Glycolysis via Dihydroxyacetone phosphate

Proteins
Probable glycerol-3-phosphate dehydrogenase 2 (gpdh-2, P34517); Probable cardiolipin synthase (CMP-forming) (crls-1, O01916); Uncharacterized protein (F13D11.3, Q19388); CDP-diacylglycerol--glycerol-3-phosphate 3-phosphatidyltransferase (pgs-1, Q9BL79); Phosphatidate cytidylyltransferase (cdgs-1, P53439); Putative 1-acyl-sn-glycerol-3-phosphate acyltransferase acl-1 (acl-1, Q93841); Probable glycerol-3-phosphate acyltransferase, mitochondrial (acl-6, Q22949)

Metabolites
CDP-DG(18:0/18:3(6Z,9Z,12Z)); CDP-DG(20:3(5Z,8Z,11Z)/20:3(8Z,11Z,14Z)); CL(18:0/18:3(6Z,9Z,12Z)/20:3(5Z,8Z,11Z)/20:3(8Z,11Z,14Z)); Coenzyme A; Cytidine monophosphate; Cytidine triphosphate; Dihydroxyacetone phosphate; Glycerol 3-phosphate; Hydrogen Ion; LPA(18:0/0:0); NAD; NADH; PA(18:0/18:3(6Z,9Z,12Z)); PG(18:0/18:3(6Z,9Z,12Z)); PGP(18:0/18:3(6Z,9Z,12Z)); Phosphate; Pyrophosphate; Stearoyl-CoA; Water; gamma-Linolenoyl-CoA

References
PMID 22409430, PMID 28978773, PMID 26121959, PMID 7906398, PMID 9851916, PMID 24449268